Vancomycin resistance - Alteromonas mediterranea 615
KEGG pathway amh01502
Organism: Alteromonas mediterranea 615 (Prokaryotes > Bacteria > other Gammaproteobacteria > Alteromonas)
The steps and any description are KEGG's general ones. This genome's genes are matched to them by orthology.
Class: Human Diseases > Drug resistance: antimicrobial

## Genes
  I633_15595: D-alanine--D-alanine ligase [K01921; EC 6.3.2.4]
  I633_02735: alanine racemase [K01775; EC 5.1.1.1]
  I633_15635: D-alanine:D-alanine-adding enzyme [K01929; EC 6.3.2.10]
  I633_15630: phospho-N-acetylmuramoyl-pentapeptide-transferase [K01000; EC 2.7.8.13]
